A KEGG organism pathway
Organism: Rheinheimera sp. F8 (Prokaryotes > Bacteria > other Gammaproteobacteria > Rheinheimera)
Derived from the reference map by orthology, which does not show that the pathway is active here.

[Reactions]
- 2,5-Dichloro-carboxymethylenebut-2-en-4-olide => 2,5-Dichloro-4-oxohex-2-enedioate. 2,5-Dichloro-carboxymethylenebut-2-en-4-olide + H2O <=> 2,5-Dichloro-4-oxohex-2-enedioate (R06835, EC 3.1.1.45). Catalysed by carboxymethylenebutenolidase: ATY27_00260.
- cis-2-Chloro-4-carboxymethylenebut-2-en-1,4-olide => 2-Chloromaleylacetate. cis-2-Chloro-4-carboxymethylenebut-2-en-1,4-olide + H2O <=> 2-Chloromaleylacetate (R05511, EC 3.1.1.45). Catalysed by carboxymethylenebutenolidase: ATY27_00260.
- trans-4-Carboxymethylenebut-2-en-4-olide => 2-Maleylacetate. trans-4-Carboxymethylenebut-2-en-4-olide + H2O <=> 2-Maleylacetate (R06838, EC 3.1.1.45). Catalysed by carboxymethylenebutenolidase: ATY27_00260.
- cis-4-Carboxymethylenebut-2-en-4-olide => 2-Maleylacetate. cis-4-Carboxymethylenebut-2-en-4-olide + H2O <=> 2-Maleylacetate (R03893, EC 3.1.1.45). Catalysed by carboxymethylenebutenolidase: ATY27_00260.
- Protoanemonin => cis-Acetylacrylate. Protoanemonin + H2O <=> cis-Acetylacrylate (R05510, EC 3.1.1.45). Catalysed by carboxymethylenebutenolidase: ATY27_00260.
- 2,3,5-Trichlorodienelactone => 2,3,5-Trichloromaleylacetate. 2,3,5-Trichlorodienelactone + H2O <=> 2,3,5-Trichloromaleylacetate (R09136, EC 3.1.1.45). Catalysed by carboxymethylenebutenolidase: ATY27_00260.

Name of this pathway: Chlorocyclohexane and chlorobenzene degradation - Rheinheimera sp. F8
KEGG pathway rhei00361
Class: Metabolism > Xenobiotics biodegradation and metabolism
